AGORA 1.03 Bacteroides uniformis ATCC 8492: Heme synthesis
Organism: Bacteroides uniformis ATCC 8492
6 reactions.

reaction | equation | compartment | EC | gene rule | PMID
Ferrochelatase, Cytosol | Fe2+ + Protoporphyrin -> 2 H+ + Protoheme | cytosol | - | - | -
glutamate-1-semialdehyde aminotransferase | L-Glutamate 1-semialdehyde <-> 5-Amino-4-oxopentanoate | cytosol | 5.4.3.8 | - | -
Porphobilinogen Synthase | 2 5-Amino-4-oxopentanoate -> 2 H2O + H+ + Porphobilinogen | cytosol | 4.2.1.24 | - | -
Hydroxymethylbilane Synthase | H2O + 4 Porphobilinogen -> Hydroxymethylbilane + 4 Ammonium | cytosol | 2.5.1.61, 4.3.1.8 | - | -
Uroporphyrinogen-Iii Synthase | Hydroxymethylbilane -> H2O + Uroporphyrinogen III | cytosol | 4.2.1.75 | - | -
Uroporphyrinogen Decarboxylase (Uroporphyrinogen Iii) | 4 H+ + Uroporphyrinogen III -> 4 CO2 + Coproporphyrinogen III | cytosol | 4.1.1.37 | - | -